Cardiolipin Biosynthesis CL(12:0/21:0/i-24:0/25:0) (SMP0191595)

Organism: Homo sapiens
Category: Metabolite Pathway / Metabolic

Summary
Cardiolipin (CL) is an important component of the inner mitochondrial membrane where it constitutes about 20% of the total lipid composition. It is essential for the optimal function of numerous enzymes that are involved in mitochondrial energy metabolism (Wikipedia). Cardiolipin biosynthesis occurs mainly in the mitochondria, but there also exists an alternative synthesis route for CDP-diacylglycerol that takes place in the endoplasmic reticulum. This second route may supplement this pathway. All membrane-localized enzymes are coloured dark green in the image. First, dihydroxyacetone phosphate (or glycerone phosphate) from glycolysis is used by the cytosolic enzyme glycerol-3-phosphate dehydrogenase [NAD(+)] to synthesize sn-glycerol 3-phosphate. Second, the mitochondrial outer membrane enzyme glycerol-3-phosphate acyltransferase esterifies an acyl-group to the sn-1 position of sn-glycerol 3-phosphate to form 1-acyl-sn-glycerol 3-phosphate (lysophosphatidic acid or LPA). Third, the enzyme 1-acyl-sn-glycerol-3-phosphate acyltransferase converts LPA into phosphatidic acid (PA or 1,2-diacyl-sn-glycerol 3-phosphate) by esterifying an acyl-group to the sn-2 position of the glycerol backbone. PA is then transferred to the inner mitochondrial membrane to continue cardiolipin synthesis. Fourth, magnesium-dependent phosphatidate cytidylyltransferase catalyzes the conversion of PA into CDP-diacylglycerol. Fifth, CDP-diacylglycerol--glycerol-3-phosphate 3-phosphatidyltransferase synthesizes phosphatidylglycerophosphate (PGP). Sixth, phosphatidylglycerophosphatase and protein-tyrosine phosphatase dephosphorylates PGP to form phosphatidylglycerol (PG). Last, cardiolipin synthase catalyzes the synthesis of cardiolipin by transferring a phosphatidyl group from a second CDP-diacylglycerol to PG. It requires a divalent metal cation cofactor.

References
PMID 16678169, PMID 21173190, PMID 22409430, PMID 18238778, PMID 16460752, PMID 24549054, PMID 7772607, PMID 14702039, PMID 17974005